One subsystem of SRR22360821_bin.11 (ParkinsonLab/Chicken_microbiome), a genome-scale metabolic model of an organism or community that the file does not name: 37 reactions and 7 genes.

1. L-Leucine:2-oxoglutarate aminotransferase, EC 2.6.1.42
   2-Oxoglutarate + L-Leucine ⇌ L-Glutamate + 4MOP  (cytosol)
   Genes: k141_103047_2240_3226

2. L-Valine:2-oxoglutarate aminotransferase, EC 2.6.1.42
   2-Oxoglutarate + L-Valine ⇌ L-Glutamate + 3-Methyl-2-oxobutanoate  (cytosol)
   Genes: k141_103047_2240_3226

3. L-Isoleucine:2-oxoglutarate aminotransferase, EC 2.6.1.42
   2-Oxoglutarate + L-Isoleucine ⇌ L-Glutamate + 3MOP  (cytosol)
   Genes: k141_103047_2240_3226

4. Butyryl-[acyl-carrier protein]:malonyl-CoA C-acyltransferase(decarboxylating, oxoacyl- and enoyl-reducing), EC 1.3.1.9
   H+ + NADH + But-2-enoyl-[acyl-carrier protein] → NAD + Butyryl-ACP  (cytosol)
   Genes: k141_39341_2503_1790 or k141_70508_730_2

5. butyryl-[acyl-carrier protein]:malonyl-[acyl-carrier-protein] C-acyltransferase (decarboxylating), EC 2.3.1.179, 2.3.1.41
   H+ + Butyryl-ACP + Malonyl-acyl-carrierprotein- → CO2 + 3-Oxohexanoyl-[acp] + ACP  (cytosol)
   Genes: k141_2676_1629_709 or k141_70508_1980_1039

6. (3R)-3-Hydroxyhexanoyl-[acyl-carrier-protein]:NADP+ oxidoreductase, EC 1.1.1.100
   NADP + D-3-Hydroxyhexanoyl-[acp] ⇌ H+ + NADPH + 3-Oxohexanoyl-[acp]  (cytosol)
   Genes: k141_39341_891_160

7. Tetradecanoyl-[acyl-carrier protein]:malonyl-CoA C-acyltransferase(decarboxylating, oxoacyl- and enoyl-reducing), EC 1.3.1.9
   H+ + NADH + (2E)-Tetradecenoyl-[acp] → NAD + Myristoyl-ACP  (cytosol)
   Genes: k141_39341_2503_1790 or k141_70508_730_2

8. Tetradecanoyl-[acyl-carrier protein]:malonyl-[acyl-carrier-protein] C-acyltransferase (decarboxylating), EC 2.3.1.179, 2.3.1.41
   H+ + Myristoyl-ACP + Malonyl-acyl-carrierprotein- → CO2 + 3-oxohexadecanoyl-acp + ACP  (cytosol)
   Genes: k141_2676_1629_709 or k141_70508_1980_1039

9. (3R)-3-Hydroxypalmitoyl-[acyl-carrier-protein]:NADP+ oxidoreductase, EC 1.1.1.100
   NADP + R-3-hydroxypalmitoyl-acyl-carrierprotein- ⇌ H+ + NADPH + 3-oxohexadecanoyl-acp  (cytosol)
   Genes: k141_39341_891_160

10. Dodecanoyl-[acyl-carrier protein]:malonyl-CoA C-acyltransferase(decarboxylating, oxoacyl- and enoyl-reducing), EC 1.3.1.9
   H+ + NADH + (2E)-Dodecenoyl-[acp] → NAD + Dodecanoyl-ACP  (cytosol)
   Genes: k141_39341_2503_1790 or k141_70508_730_2

11. dodecanoyl-[acyl-carrier-protein]:malonyl-[acyl-carrier-protein] C-acyltransferase (decarboxylating), EC 2.3.1.179, 2.3.1.41
   H+ + Dodecanoyl-ACP + Malonyl-acyl-carrierprotein- → CO2 + 3-oxotetradecanoyl-acp + ACP  (cytosol)
   Genes: k141_2676_1629_709 or k141_70508_1980_1039

12. (3R)-3-Hydroxytetradecanoyl-[acyl-carrier-protein]:NADP+ oxidoreductase, EC 1.1.1.100
   NADP + HMA ⇌ H+ + NADPH + 3-oxotetradecanoyl-acp  (cytosol)
   Genes: k141_39341_891_160

13. Dodecanoyl-[acyl-carrier-protein] hydrolase, EC 3.1.2.21
   H2O + Dodecanoyl-ACP → H+ + ACP + ddca  (cytosol)
   Genes: k141_88287_3381_1126

14. Octanoyl-[acyl-carrier protein]:malonyl-CoA C-acyltransferase(decarboxylating, oxoacyl- and enoyl-reducing), EC 1.3.1.9
   H+ + NADH + (2E)-Octenoyl-[acp] → NAD + Octanoyl-ACP  (cytosol)
   Genes: k141_39341_2503_1790 or k141_70508_730_2

15. Octanoyl-[acyl-carrier protein]:malonyl-[acyl-carrier-protein] C-acyltransferase (decarboxylating), EC 2.3.1.179, 2.3.1.41
   H+ + Octanoyl-ACP + Malonyl-acyl-carrierprotein- → CO2 + 3-oxodecanoyl-acp + ACP  (cytosol)
   Genes: k141_2676_1629_709 or k141_70508_1980_1039

16. (3R)-3-Hydroxydecanoyl-[acyl-carrier-protein]:NADP+ oxidoreductase, EC 1.1.1.100
   H+ + NADPH + 3-oxodecanoyl-acp → NADP + (R)-3-Hydroxydecanoyl-[acyl-carrier protein]  (cytosol)
   Genes: k141_39341_891_160

17. Hexanoyl-[acyl-carrier protein]:malonyl-CoA C-acyltransferase(decarboxylating, oxoacyl- and enoyl-reducing), EC 1.3.1.9
   H+ + NADH + (2E)-Hexenoyl-[acp] → NAD + Hexanoyl-ACP  (cytosol)
   Genes: k141_39341_2503_1790 or k141_70508_730_2

18. hexanoyl-[acyl-carrier protein]:malonyl-[acyl-carrier-protein] C-acyltransferase (decarboxylating), EC 2.3.1.179, 2.3.1.41
   H+ + Hexanoyl-ACP + Malonyl-acyl-carrierprotein- → CO2 + 3-oxooctanoyl-acp + ACP  (cytosol)
   Genes: k141_2676_1629_709 or k141_70508_1980_1039

19. (3R)-3-Hydroxyoctanoyl-[acyl-carrier-protein]:NADP+ oxidoreductase, EC 1.1.1.100
   NADP + (R)-3-Hydroxyoctanoyl-[acyl-carrier protein] ⇌ H+ + NADPH + 3-oxooctanoyl-acp  (cytosol)
   Genes: k141_39341_891_160

20. Decanoyl-[acyl-carrier protein]:malonyl-CoA C-acyltransferase(decarboxylating, oxoacyl- and enoyl-reducing), EC 1.3.1.9
   H+ + NADH + (2E)-Decenoyl-[acp] → NAD + Decanoyl-ACP  (cytosol)
   Genes: k141_39341_2503_1790 or k141_70508_730_2

21. Decanoyl-[acyl-carrier protein]:malonyl-[acyl-carrier-protein] C-acyltransferase (decarboxylating), EC 2.3.1.179, 2.3.1.41
   H+ + Decanoyl-ACP + Malonyl-acyl-carrierprotein- → CO2 + 3-oxododecanoyl-acp + ACP  (cytosol)
   Genes: k141_2676_1629_709 or k141_70508_1980_1039

22. (3R)-3-Hydroxydodecanoyl-[acyl-carrier-protein]:NADP+ oxidoreductase, EC 1.1.1.100
   NADP + D-3-Hydroxydodecanoyl-[acp] ⇌ H+ + NADPH + 3-oxododecanoyl-acp  (cytosol)
   Genes: k141_39341_891_160

23. Hexadecanoyl-[acyl-carrier protein]:malonyl-CoA C-acyltransferase(decarboxylating, oxoacyl- and enoyl-reducing), EC 1.3.1.9
   H+ + NADH + (2E)-Hexadecenoyl-[acp] → NAD + hexadecanoyl-acp  (cytosol)
   Genes: k141_39341_2503_1790 or k141_70508_730_2

24. (3R)-3-Hydroxybutanoyl-[acyl-carrier protein]:NADP+ oxidoreductase, EC 1.1.1.100
   NADP + (R)-3-Hydroxybutanoyl-[acyl-carrier protein] ⇌ H+ + NADPH + Acetoacetyl-ACP  (cytosol)
   Genes: k141_39341_891_160

25. Acyl-[acyl-carrier-protein]:malonyl-[acyl-carrier-protein] C-acyltransferase (decarboxylating), EC 2.3.1.179, 2.3.1.41
   H+ + Malonyl-acyl-carrierprotein- + Acetyl-ACP → CO2 + Acetoacetyl-ACP + ACP  (cytosol)
   Genes: k141_2676_1629_709 or k141_70508_1980_1039

26. acyl-[acyl-carrier-protein]:NAD+ oxidoreductase, EC 1.3.1.9
   H+ + NADH + trans-2,3-Dehydroacyl-[acyl-carrier protein] → NAD + Acyl-[acyl-carrier protein]  (cytosol)
   Genes: k141_39341_2503_1790 or k141_70508_730_2

27. rxn07579, EC 1.3.1.9
   H+ + NADH + (2E)-Octadecenoyl-[acp] → NAD + Stearoyl-[acyl-carrier protein]  (cytosol)
   Genes: k141_39341_2503_1790 or k141_70508_730_2

28. 3-oxoacyl-[acyl-carrier-protein] reductase (n-C12:1), EC 1.1.1.100
   H+ + NADPH + 3-oxo-cis-dodec-5-enoyl-[acyl-carrier protein] ⇌ NADP + (R)-3-hydroxy-cis-dodec-5-enoyl-[acyl-carrier protein]  (cytosol)
   Genes: k141_39341_891_160

29. 3-oxoacyl-[acyl-carrier-protein] reductase (n-C14:1), EC 1.1.1.100
   H+ + NADPH + 3-oxo-cis-myristol-7-eoyl-[acyl-carrier protein] ⇌ NADP + (R)-3-hydroxy-cis-myristol-7-eoyl-[acyl-carrier protein]  (cytosol)
   Genes: k141_39341_891_160

30. 3-oxoacyl-[acyl-carrier-protein] reductase (n-C16:1), EC 1.1.1.100
   H+ + NADPH + 3-oxo-cis-palm-9-eoyl-[acyl-carrier protein] ⇌ NADP + (R)-3-hydroxy-cis-palm-9-eoyl-[acyl-carrier protein]  (cytosol)
   Genes: k141_39341_891_160

31. 3-oxoacyl-[acyl-carrier-protein] reductase (n-C18:0), EC 1.1.1.100
   H+ + NADPH + 3-Oxooctadecanoyl-[acyl-carrier protein] ⇌ NADP + R-3-Hydroxyoctadecanoyl-acyl-carrierprotein-  (cytosol)
   Genes: k141_39341_891_160

32. 3-oxoacyl-[acyl-carrier-protein] reductase (n-C18:1), EC 1.1.1.100
   H+ + NADPH + 3-oxo-cis-vacc-11-enoyl-[acyl-carrier protein] ⇌ NADP + (R)-3-hydroxy-cis-vacc-11-enoyl-[acyl-carrier protein]  (cytosol)
   Genes: k141_39341_891_160

33. enoyl-[acyl-carrier-protein] reductase (NADH) (n-C12:1), EC 1.3.1.9
   H+ + NADH + trans-3-cis-5-dodecenoyl-[acyl-carrier protein] ⇌ NAD + cis-dodec-5-enoyl-[acyl-carrier protein]  (cytosol)
   Genes: k141_39341_2503_1790 or k141_70508_730_2

34. enoyl-[acyl-carrier-protein] reductase (NADH) (n-C14:1), EC 1.3.1.9
   H+ + NADH + trans-3-cis-7-myristoleoyl-[acyl-carrier protein] ⇌ NAD + Tetradecenoyl-ACP  (cytosol)
   Genes: k141_39341_2503_1790 or k141_70508_730_2

35. trans hexadecenoyl-[acp] reductase, EC 1.3.1.9
   H+ + NADH + (2E)-Hexadecenoyl-[acp] → NAD + Palmitoyl-ACP  (cytosol)
   Genes: k141_39341_2503_1790 or k141_70508_730_2

36. enoyl-[acyl-carrier-protein] reductase (NADH) (n-C16:1), EC 1.3.1.9
   H+ + NADH + trans-3-cis-9-palmitoleoyl-[acyl-carrier protein] ⇌ NAD + Hexadecenoyl-ACP  (cytosol)
   Genes: k141_39341_2503_1790 or k141_70508_730_2

37. enoyl-[acyl-carrier-protein] reductase (NADH) (n-C18:1), EC 1.3.1.9
   H+ + NADH + trans-3-cis-11-vacceoyl-[acyl-carrier protein] ⇌ NAD + Octadecenoyl-ACP  (cytosol)
   Genes: k141_39341_2503_1790 or k141_70508_730_2

Subsystem: anteiso-branched-chain fatty acid biosynthesis